One subsystem of Path2Models BMID000000142184, a genome-scale metabolic model of Pseudomonas putida HB3267: 30 reactions and 36 genes.
The model assigns no subsystems; reactions are grouped by the KEGG pathway of their KEGG reaction, so a group may be only a fragment of its pathway. Arrows are two-way because the pipeline did not curate directions.

1. succinyl-CoA:acetoacetate CoA-transferase, EC 2.8.3.5
   acetoacetate + succinyl-CoA(5-) <-> acetoacetyl-CoA(4-) + succinate(2-)  (intracellular)
   Genes: B479_13685 or B479_13690
   KEGG R00410

2. Acetyl-CoA:acetyl-CoA C-acetyltransferase, EC 2.3.1.16, 2.3.1.9
   CoA + acetoacetyl-CoA(4-) <-> 2 acetyl-CoA(4-)  (intracellular)
   Genes: B479_03420 or B479_07960 or B479_09025 or B479_16030 or B479_22460
   KEGG R00238

3. (S)-3-hydroxy-3-methylglutaryl-CoA acetoacetate-lyase (acetyl-CoA-forming), EC 4.1.3.4
   acetoacetate + acetyl-CoA(4-) <-> (3S)-3-hydroxy-3-methylglutaryl-CoA(5-)  (intracellular)
   Genes: B479_15080
   KEGG R01360

4. (S)-3-Hydroxy-3-methylglutaryl-CoA hydro-lyase (trans-3-methylglutaconyl-CoA-forming), EC 4.2.1.18
   H2O + 3-methylglutaconyl-CoA <-> (3S)-3-hydroxy-3-methylglutaryl-CoA(5-)  (intracellular)
   Genes: B479_17250
   KEGG R02085

5. 3-Methylcrotonoyl-CoA:carbon-dioxide ligase (ADP-forming), EC 6.4.1.4
   H(+) + ADP + phosphate + 3-methylglutaconyl-CoA <-> ATP + 3-methylbut-2-enoyl-CoA + bicarbonate  (intracellular)
   Genes: B479_17245 or B479_17255
   KEGG R04138

6. 3-Hydroxyisopentyl-CoA hydro-lyase, EC 4.2.1.17
   H2O + 3-methylbut-2-enoyl-CoA <-> 3-hydroxyisovaleryl-CoA  (intracellular)
   Genes: B479_07185 or B479_08300 or B479_09035 or B479_13100 or B479_17090
   KEGG R04137

7. 3-methylbutanoyl-CoA:(acceptor) 2,3-oxidoreductase, EC 1.3.8.4, 1.3.8.7, 1.3.99.10, 1.3.99.3
   H(+) + isovaleryl-CoA + FAD <-> H(+) + FADH2 + 3-methylbut-2-enoyl-CoA  (intracellular)
   Genes: B479_17240
   KEGG R04095

8. (2S,3S)-3-Hydroxy-2-methylbutanoyl-CoA hydro-liase, EC 4.2.1.17
   H2O + 2-methylbut-2-enoyl-CoA <-> (2S,3S)-3-hydroxy-2-methylbutanoyl-CoA(4-)  (intracellular)
   Genes: B479_07185 or B479_08300 or B479_09035 or B479_13100 or B479_17090
   KEGG R04204

9. (2S,3S)-3-hydroxy-2-methylbutanoyl-CoA:NAD+ oxidoreductase, EC 1.1.1.178, 1.1.1.35
   H(+) + NADH(2-) + 2-methylacetoacetyl-CoA(4-) <-> (2S,3S)-3-hydroxy-2-methylbutanoyl-CoA(4-) + NAD(+)  (intracellular)
   Genes: B479_08300
   KEGG R04203

10. enzyme N6-(dihydrolipoyl)lysine:NAD+ oxidoreductase, EC 1.8.1.4
   H(+) + NADH(2-) + Enzyme N6-(lipoyl)lysine <-> dihydrolipoylprotein + NAD(+)  (intracellular)
   Genes: B479_17855 or B479_18925 or B479_26565 or B479_17860 or B479_17865 or B479_18910 or B479_18915 or B479_18920 or B479_02170 or B479_02175 or B479_03275 or B479_03280 or B479_03285
   KEGG R07618

11. (S)-2-methylbutanoyl-CoA:enzyme N6-(dihydrolipoyl)lysine S-(2-methylbutanoyl)transferase, EC 2.3.1.168
   dihydrolipoylprotein + 2-methylbutanoyl-CoA <-> CoA + [Dihydrolipoyllysine-residue (2-methylpropanoyl)transferase] S-(2-methylbutanoyl)dihydrolipoyllysine  (intracellular)
   Genes: B479_18920 or B479_17855 or B479_18910 or B479_18915 or B479_18925 or B479_26565
   KEGG R03174

12. R07604, EC 1.2.4.4
   H(+) + [Dihydrolipoyllysine-residue (2-methylpropanoyl)transferase] S-(2-methylbutanoyl)dihydrolipoyllysine + Thiamine diphosphate <-> 2-Methyl-1-hydroxybutyl-TPP + Enzyme N6-(lipoyl)lysine  (intracellular)
   Genes: B479_18910 or B479_18915 or B479_17855 or B479_18920 or B479_18925 or B479_26565
   KEGG R07604

13. R07603, EC 1.2.4.4
   2 H(+) + (S)-3-methyl-2-oxovalerate + Thiamine diphosphate <-> CO(2) + 2-Methyl-1-hydroxybutyl-TPP  (intracellular)
   Genes: B479_18910 or B479_18915 or B479_17855 or B479_18920 or B479_18925 or B479_26565
   KEGG R07603

14. R07599, EC 1.2.4.4
   2 H(+) + 3-methyl-2-oxobutanoate + Thiamine diphosphate <-> CO(2) + 2-Methyl-1-hydroxypropyl-TPP  (intracellular)
   Genes: B479_18910 or B479_18915
   KEGG R07599

15. R07600, EC 1.2.4.4
   H(+) + [Dihydrolipoyllysine-residue (2-methylpropanoyl)transferase] S-(2-methylpropanoyl)dihydrolipoyllysine + Thiamine diphosphate <-> 2-Methyl-1-hydroxypropyl-TPP + Enzyme N6-(lipoyl)lysine  (intracellular)
   Genes: B479_18910 or B479_18915
   KEGG R07600

16. R07602, EC 1.2.4.4
   H(+) + [Dihydrolipoyllysine-residue (2-methylpropanoyl)transferase] S-(3-methylbutanoyl)dihydrolipoyllysine + Thiamine diphosphate <-> 3-Methyl-1-hydroxybutyl-TPP + Enzyme N6-(lipoyl)lysine  (intracellular)
   Genes: B479_18910 or B479_18915
   KEGG R07602

17. R07601, EC 1.2.4.4
   2 H(+) + 4-methyl-2-oxopentanoate + Thiamine diphosphate <-> CO(2) + 3-Methyl-1-hydroxybutyl-TPP  (intracellular)
   Genes: B479_18910 or B479_18915
   KEGG R07601

18. (S)-Methylmalonate semialdehyde:NAD+ oxidoreductase (CoA-propanoylating), EC 1.2.1.27
   CoA + NAD(+) + (S)-methylmalonate semialdehyde <-> NADH(2-) + CO(2) + propionyl-CoA(4-)  (intracellular)
   Genes: B479_03500 or B479_22670
   KEGG R00935

19. (3R)-beta-leucine:NAD+ oxidoreductase(deaminating), EC 1.4.1.9
   H2O + (3R)-beta-leucine zwitterion + NAD(+) <-> H(+) + NADH(2-) + NH4(+) + 3-oxo-4-methylpentanoate  (intracellular)
   Genes: B479_22345
   KEGG R03960

20. L-leucine:NAD+ oxidoreductase (deaminating), EC 1.4.1.9
   H(+) + NADH(2-) + NH4(+) + 4-methyl-2-oxopentanoate <-> L-leucine zwitterion + H2O + NAD(+)  (intracellular)
   Genes: B479_22345 or B479_12445
   KEGG R01088

21. L-Leucine:2-oxoglutarate aminotransferase, EC 2.6.1.42, 2.6.1.6, 2.6.1.67
   4-methyl-2-oxopentanoate + L-glutamate <-> L-leucine zwitterion + 2-oxoglutarate  (intracellular)
   Genes: B479_12445 or B479_22345
   KEGG R01090

22. L-Valine:2-oxoglutarate aminotransferase, EC 2.6.1.42, 2.6.1.6
   3-methyl-2-oxobutanoate + L-glutamate <-> L-valine zwitterion + 2-oxoglutarate  (intracellular)
   Genes: B479_12445 or B479_07295 or B479_22345
   KEGG R01214

23. L-Isoleucine:2-oxoglutarate aminotransferase, EC 2.6.1.42, 2.6.1.67
   2-oxoglutarate + L-isoleucine zwitterion <-> (S)-3-methyl-2-oxovalerate + L-glutamate  (intracellular)
   Genes: B479_12445 or B479_22345
   KEGG R02199

24. L-Isoleucine:oxygen oxidoreductase (deaminating), EC 1.4.3.2
   H2O + L-isoleucine zwitterion + dioxygen <-> NH4(+) + hydrogen peroxide + (S)-3-methyl-2-oxovalerate  (intracellular)
   Genes: B479_12445
   KEGG R02197

25. L-Valine:NAD+ oxidoreductase(deaminating), EC 1.4.1.23, 1.4.1.9
   H(+) + NADH(2-) + NH4(+) + 3-methyl-2-oxobutanoate <-> L-valine zwitterion + H2O + NAD(+)  (intracellular)
   Genes: B479_22345 or B479_07295 or B479_12445
   KEGG R01434

26. 3-Hydroxy-2-methylpropanoate:NAD+ oxidoreductase, EC 1.1.1.31, 1.1.1.35
   3-hydroxy-2-isobutyrate + NAD(+) <-> H(+) + NADH(2-) + (S)-methylmalonate semialdehyde  (intracellular)
   Genes: B479_08300
   KEGG R05066

27. L-Alanine:3-oxopropanoate aminotransferase, EC 2.6.1.18
   L-alanine zwitterion + (S)-methylmalonate semialdehyde <-> (S)-3-aminoisobutyric acid zwitterion + pyruvate  (intracellular)
   Genes: B479_03495
   KEGG R04187

28. 2-methylpropanoyl-CoA:enzyme N6-(dihydrolipoyl)lysine S-(2-methylpropanoyl)transferase, EC 2.3.1.168
   dihydrolipoylprotein + isobutyryl-CoA <-> CoA + [Dihydrolipoyllysine-residue (2-methylpropanoyl)transferase] S-(2-methylpropanoyl)dihydrolipoyllysine  (intracellular)
   Genes: B479_18920
   KEGG R02662

29. 3-methylbutanoyl-CoA:enzyme N6-(dihydrolipoyl)lysine S-(3-methylbutanoyl)transferase, EC 2.3.1.168
   dihydrolipoylprotein + isovaleryl-CoA <-> CoA + [Dihydrolipoyllysine-residue (2-methylpropanoyl)transferase] S-(3-methylbutanoyl)dihydrolipoyllysine  (intracellular)
   Genes: B479_18920
   KEGG R04097

30. (S)-3-Hydroxyisobutyryl-CoA hydro-lyase, EC 4.2.1.17
   H2O + methacrylyl-CoA <-> (S)-3-hydroxyisobutyryl-CoA  (intracellular)
   Genes: B479_07185 or B479_08300 or B479_09035 or B479_13100 or B479_17090
   KEGG R04224

Subsystem: Valine, leucine and isoleucine degradation